Methylglyoxal Metabolism in an organism or community that the file does not name
Subsystem of SRR9205703.asm1 (Gibbons-Lab/2021_microbiome_course_data), a genome-scale metabolic model of an organism or community that the file does not name. It holds 5 reactions and 7 genes.
The model file names no subsystems; reactions are grouped by the subsystem or pathway that their identifiers have in BiGG, VMH, KEGG or MetaCyc, so a group may be only a fragment of its pathway.

1. Hydroxyacylglutathione hydrolase, EC 3.1.2.6
   H2O + (R)-S-Lactoylglutathione → Reduced glutathione + H+ + D-Lactate  (cytosol)
   Genes: k141_13_239

2. Methylglyoxal synthase, EC 4.2.3.3
   Dihydroxyacetone phosphate → Methylglyoxal + Phosphate  (cytosol)
   Genes: k141_62_214 (can also be spontaneous)

3. Aldose reductase (methylglyoxal), EC 1.1.1.-
   H+ + Methylglyoxal + NADPH → Acetol cytosol + NADP+  (cytosol)
   Genes: k141_13_117 or k141_13_238 or k141_27_95 or k141_62_114

4. D-Lactaldehyde:NAD+ 1-oxidoreductase, EC 1.1.1.78, 1.1.1.79
   H+ + Methylglyoxal + NADH → D-Lactaldehyde + NAD+  (cytosol)
   Genes: k141_27_95 or k141_62_114

5. Lacaldehyde reductase (R-propane-1,2-diol forming), EC 1.1.1.77
   H+ + D-Lactaldehyde + NADH ⇌ (R)-Propane-1,2-diol + NAD+  (cytosol)
   Genes: k141_27_211 or k141_27_95 or k141_62_114